Valine, leucine and isoleucine degradation - Klebsiella sp. MPUS7
KEGG pathway klp00280
Organism: Klebsiella sp. MPUS7 (Prokaryotes > Bacteria > Enterobacteria > Klebsiella)
Genes are placed on KEGG's reference pathway by orthology. The organism may not use every step.
Only part of this genome's gene assignments is listed here.
Class: Metabolism > Amino acid metabolism

Reactions
  Enzyme N6-(dihydrolipoyl)lysine => Enzyme N6-(lipoyl)lysine. Enzyme N6-(dihydrolipoyl)lysine + NAD+ <=> Enzyme N6-(lipoyl)lysine + NADH + H+ (R07618, EC 1.8.1.4). Catalysed by dihydrolipoyl dehydrogenase: lpdA (GUC22_13220), lpdA (GUC22_22350).
  (R)-Methylmalonyl-CoA <=> Succinyl-CoA (R00833, EC 5.4.99.2). Catalysed by methylmalonyl-CoA mutase: scpA (GUC22_03910).
  2-Methylbut-2-enoyl-CoA => (2S,3S)-3-Hydroxy-2-methylbutanoyl-CoA. (2S,3S)-3-Hydroxy-2-methylbutanoyl-CoA <=> 2-Methylbut-2-enoyl-CoA + H2O (R04204, EC 4.2.1.17). Catalysed by 3-hydroxyacyl-CoA dehydrogenase / enoyl-CoA hydratase / 3-hydroxybutyryl-CoA epimerase: fadJ (GUC22_07170); 3-hydroxyacyl-CoA dehydrogenase / enoyl-CoA hydratase / 3-hydroxybutyryl-CoA epimerase / enoyl-CoA isomerase: fadB (GUC22_25850).
  (2S,3S)-3-Hydroxy-2-methylbutanoyl-CoA <=> 2-Methylacetoacetyl-CoA. (2S,3S)-3-Hydroxy-2-methylbutanoyl-CoA + NAD+ <=> 2-Methylacetoacetyl-CoA + NADH + H+ (R04203, EC 1.1.1.35). Catalysed by 3-hydroxyacyl-CoA dehydrogenase / enoyl-CoA hydratase / 3-hydroxybutyryl-CoA epimerase: fadJ; 3-hydroxyacyl-CoA dehydrogenase / enoyl-CoA hydratase / 3-hydroxybutyryl-CoA epimerase / enoyl-CoA isomerase: fadB.
  2-Methylacetoacetyl-CoA => Propanoyl-CoA + Acetyl-CoA. Propanoyl-CoA + Acetyl-CoA <=> CoA + 2-Methylacetoacetyl-CoA (R00927, EC 2.3.1.16). Catalysed by acetyl-CoA acyltransferase: fadI (GUC22_07165), fadA (GUC22_25855).
  Acetyl-CoA <=> Acetoacetyl-CoA. 2 Acetyl-CoA <=> CoA + Acetoacetyl-CoA (R00238, EC 2.3.1.16). Catalysed by acetyl-CoA acyltransferase: fadI, fadA.
  2-Methylprop-2-enoyl-CoA => (S)-3-Hydroxyisobutyryl-CoA. 2-Methylprop-2-enoyl-CoA + H2O <=> (S)-3-Hydroxyisobutyryl-CoA (R04224, EC 4.2.1.17). Catalysed by 3-hydroxyacyl-CoA dehydrogenase / enoyl-CoA hydratase / 3-hydroxybutyryl-CoA epimerase: fadJ; 3-hydroxyacyl-CoA dehydrogenase / enoyl-CoA hydratase / 3-hydroxybutyryl-CoA epimerase / enoyl-CoA isomerase: fadB.
  3-Methylcrotonyl-CoA <=> 3-Hydroxyisovaleryl-CoA. 3-Hydroxyisovaleryl-CoA <=> 3-Methylcrotonyl-CoA + H2O (R04137, EC 4.2.1.17). Catalysed by 3-hydroxyacyl-CoA dehydrogenase / enoyl-CoA hydratase / 3-hydroxybutyryl-CoA epimerase: fadJ; 3-hydroxyacyl-CoA dehydrogenase / enoyl-CoA hydratase / 3-hydroxybutyryl-CoA epimerase / enoyl-CoA isomerase: fadB.
  2-Methyl-3-oxopropanoate => Propanoyl-CoA. 2-Methyl-3-oxopropanoate + CoA + NAD+ <=> Propanoyl-CoA + CO2 + NADH + H+ (R00922, EC 1.2.1.27). Catalysed by malonate-semialdehyde dehydrogenase (acetylating) / methylmalonate-semialdehyde dehydrogenase: mmsA (GUC22_23970), mmsA (GUC22_24190).
